Lactobacillus plantarum strain FlyG3.1.8 (Tjmoutinho/Lactobacillus): Atrazine degradation
Organism: Lactiplantibacillus plantarum
4 reactions and 3 genes.
The model file names no subsystems; reactions are grouped by the subsystem or pathway that their identifiers have in BiGG, VMH, KEGG or MetaCyc, so a group may be only a fragment of its pathway.

1. rxn04779, EC 3.5.4.-
   H2O + H+ + Cyromazine <=> NH3 + N-Cyclopropylammeline  (cytosol)
   Genes: 1590_._617_._peg_._800

2. rxn04780, EC 3.5.4.-
   H2O + H+ + N-Cyclopropylammeline <=> NH3 + N-Cyclopropylammelide  (cytosol)
   Genes: 1590_._617_._peg_._800

3. rxn04781, EC 3.5.4.-
   H2O + H+ + N-Cyclopropylammelide <=> Cyanuric acid + Cyclopropylamine  (cytosol)
   Genes: 1590_._617_._peg_._800

4. biuret amidohydrolase, EC 3.5.1.84
   H2O + Biuret <=> NH3 + Allophanate  (cytosol)
   Genes: 1590_._617_._peg_._2115 or 1590_._617_._peg_._776

Genes: 1590_._617_._peg_._800, 1590_._617_._peg_._2115, 1590_._617_._peg_._776